Fatty acid elongation in mitochondria in Homo sapiens
Subsystem of S1SBMLmodel (Ilchaffurin/Cobrapy_analysis_internship), a genome-scale metabolic model of Homo sapiens. It holds 7 reactions and 2 genes.

1. MECR16C MitoCore trans-Hexadec-2-enoyl-CoA + NADPH + H+ --> Palmitoyl-CoA + NADP+ (MECR16C_MitoCore), EC 1.3.1.38
   (S)-3-Hydroxyhexadecanoyl-CoA + NADPH + H => Palmitoyl-CoA + NADP  (mitochondrion)
   Genes: MECR

2. ACOT2 MitoCore Palmitoyl-CoA + H2O --> CoA + Hexadecanoic acid (ACOT2_MitoCore), EC 3.1.2.2
   Palmitoyl-CoA + H2O => CoA + Hexadecanoic acid  (mitochondrion)
   Genes: ACOT2

3. MECR14C MitoCore trans-Tetradec-2-enoyl-CoA + NADPH + H+ --> Tetradecanoyl-CoA + NADP+ (MECR14C_MitoCore), EC 1.3.1.38
   trans-Tetradec-2-enoyl-CoA + NADPH + H => Tetradecanoyl-CoA + NADP  (mitochondrion)
   Genes: MECR

4. r0638 Lauroyl-CoA + NADP+ --> 2-trans-Dodecenoyl-CoA + NADPH + H+ (r0638), EC 1.3.1.38
   H + NADPH + 2-trans-Dodecenoyl-CoA => NADP + Lauroyl-CoA  (mitochondrion)
   Genes: MECR

5. r0735 Decanoyl-CoA + NADP+ --> trans-Dec-2-enoyl-CoA + NADPH + H+ (r0735), EC 1.3.1.38
   H + NADPH + trans-Dec-2-enoyl-CoA => NADP + Decanoyl-CoA  (mitochondrion)
   Genes: MECR

6. r0633 Octanoyl-CoA + NADP+ --> trans-Oct-2-enoyl-CoA + NADPH + H+ (r0633), EC 1.3.1.38
   H + NADPH + trans-Oct-2-enoyl-CoA => NADP + Octanoyl-CoA  (mitochondrion)
   Genes: MECR

7. r0791 trans-Hex-2-enoyl-CoA + NADPH + H+ --> Hexanoyl-CoA + NADP+ (r0791), EC 1.3.1.38
   H + NADPH + trans-Hex-2-enoyl-CoA => NADP + Hexanoyl-CoA  (mitochondrion)
   Genes: MECR

Genes: ACOT2, MECR